Gut microbiome atlas model msp_0844c: Purine metabolism
Organism: Campylobacter concisus 2 (metagenomic species pangenome msp_0844c)
61 reactions.
The model file names no subsystems; reactions are grouped by the subsystem or pathway that their identifiers have in BiGG, VMH, KEGG or MetaCyc, so a group may be only a fragment of its pathway.

- H2O + ATP => ADP + Phosphate + H+ in the cytosol. ATP phosphohydrolase (protein-secreting) (EC 3.6.1.3, 3.6.1.5, 3.6.1.8, 3.6.1.15, 3.6.3.1, 3.6.3.2, 3.6.3.3, 3.6.3.4, 3.6.3.5, 3.6.3.6, 3.6.3.7, 3.6.3.8, 3.6.3.9, 3.6.3.10, 3.6.3.11, 3.6.3.12, 3.6.3.14, 3.6.3.15, 3.6.3.16, 3.6.3.17, 3.6.3.18, 3.6.3.19, 3.6.3.20, 3.6.3.21, 3.6.3.22, 3.6.3.23, 3.6.3.24, 3.6.3.25, 3.6.3.26, 3.6.3.27, 3.6.3.28, 3.6.3.29, 3.6.3.30, 3.6.3.31, 3.6.3.32, 3.6.3.33, 3.6.3.34, 3.6.3.35, 3.6.3.36, 3.6.3.37, 3.6.3.38, 3.6.3.39, 3.6.3.40, 3.6.3.41, 3.6.3.42, 3.6.3.43, 3.6.3.44, 3.6.3.46, 3.6.3.47, 3.6.3.48, 3.6.3.49, 3.6.3.50, 3.6.3.51, 3.6.3.52, 3.6.3.53, 3.6.4.1, 3.6.4.2, 3.6.4.3, 3.6.4.4, 3.6.4.5, 3.6.4.6, 3.6.4.7, 3.6.4.8, 3.6.4.9, 3.6.4.10, 3.6.4.11, 3.6.1.-), no gene assigned.
- ATP + AMP <=> 2 ADP in the cytosol. ATP:AMP phosphotransferase (EC 2.7.4.3), no gene assigned.
- H2O + AMP <=> ribose-5-phosphate + Adenine in the cytosol. AMP phosphoribohydrolase (EC 3.2.2.4), no gene assigned.
- PRPP + Adenine => PPi + AMP in the cytosol. AMP:pyrophosphate phosphoribosyltransferase (EC 2.4.2.7, 2.4.2.8), no gene assigned.
- Phosphate + H+ + Adenosine <=> Adenine + Ribose 1-phosphate in the cytosol. Adenosine:orthophosphate ribosyltransferase (EC 2.4.2.1), no gene assigned.
- Phosphate + H+ + Deoxyadenosine <=> Adenine + deoxyribose-1-phosphate in the cytosol. Deoxyadenosine:orthophosphate ribosyltransferase (EC 2.4.2.1, 2.4.2.4), no gene assigned.
- Phosphate + H+ + Deoxyguanosine <=> Guanine + deoxyribose-1-phosphate in the cytosol. Deoxyguanosine:orthophosphate ribosyltransferase (EC 2.4.2.1, 2.4.2.4), no gene assigned.
- PRPP + Guanine => PPi + GMP in the cytosol. GMP:pyrophosphate phosphoribosyltransferase (EC 2.4.2.7, 2.4.2.8, 2.4.2.22), no gene assigned.
- ATP + GMP <=> ADP + GDP in the cytosol. ATP:(d)GMP phosphotransferase (EC 2.7.4.8), no gene assigned.
- H2O + GMP => Phosphate + H+ + Guanosine in the cytosol. Guanosine 5'-monophosphate phosphohydrolase (EC 3.1.3.5, 3.1.3.5), no gene assigned.
- Phosphate + H+ + Guanosine <=> Guanine + Ribose 1-phosphate in the cytosol. guanosine:orthophosphate ribosyltransferase (EC 2.4.2.1, 2.4.2.15), no gene assigned.
- Phosphate + H+ + Inosine <=> HYXN + Ribose 1-phosphate in the cytosol. inosine:orthophosphate ribosyltransferase (EC 2.4.2.1, 2.4.2.15), no gene assigned.
- H2O + NAD + HYXN <=> NADH + H+ + XAN in the cytosol. Xanthine:NAD+ oxidoreductase (EC 1.17.1.4, 1.1.1.204), no gene assigned.
- H2O + NAD + XAN => NADH + H+ + Urate in the cytosol. xanthine:NAD+ oxidoreductase (EC 1.17.1.4, 1.1.1.204), no gene assigned.
- PRPP + XAN => PPi + XMP in the cytosol. XMP:pyrophosphate phosphoribosyltransferase (EC 2.4.2.22, 2.4.2.8), no gene assigned.
- H2O + NAD + IMP <=> NADH + H+ + XMP in the cytosol. IMP:NAD+ oxidoreductase (EC 1.1.1.205), no gene assigned.
- ATP + NH3 + XMP <=> PPi + AMP + H+ + GMP in the cytosol. Xanthosine-5'-phosphate:ammonia ligase (AMP-forming) (EC 6.3.4.1, 6.3.5.2), no gene assigned.
- H2O + ATP + L-Glutamine + XMP => PPi + AMP + L-Glutamate + H+ + GMP in the cytosol. Xanthosine-5'-phosphate:L-glutamine amido-ligase (AMP-forming) (EC 6.3.5.2), no gene assigned.
- H2O + XMP => Phosphate + H+ + Xanthosine in the cytosol. Xanthosine 5'-phosphate phosphohydrolase (EC 3.1.3.5, 3.1.3.5), no gene assigned.
- Phosphate + H+ + Xanthosine <=> XAN + Ribose 1-phosphate in the cytosol. Xanthosine:orthophosphate ribosyltransferase (EC 2.4.2.1), no gene assigned.
- Phosphate + H+ + Deoxyinosine <=> HYXN + deoxyribose-1-phosphate in the cytosol. Deoxyinosine:orthophosphate ribosyltransferase (EC 2.4.2.1, 2.4.2.4), no gene assigned.
- H2O + AMP => Phosphate + H+ + Adenosine in the cytosol. Adenosine 5'-monophosphate phosphohydrolase (EC 3.1.3.5, 3.1.3.5), no gene assigned.
- ATP + GDP <=> ADP + GTP in the cytosol. ATP:nucleoside-diphosphate phosphatransferase (EC 2.7.4.6), no gene assigned.
- ATP + NDP <=> ADP + NTP in the cytosol. ATP:nucleoside-diphosphate phosphatransferase (EC 2.7.4.6), no gene assigned.
- H2O + GTP => PPi + GMP in the cytosol. Guanosine 5'-triphosphate pyrophosphohydrolase (EC 3.6.1.8, 3.6.1.19), no gene assigned.
- ATP + GTP => AMP + Guanosine 5'-triphosphate,3'-diphosphate in the cytosol. ATP:GTP 3'-pyrophosphotransferase (EC 2.7.6.5), no gene assigned.
- H2O + Guanosine 5'-triphosphate,3'-diphosphate => Phosphate + H+ + Guanosine 3',5'-bis(diphosphate) in the cytosol. Guanosine 3'-diphosphate 5'-triphosphate 5'-phosphohydrolase (EC 3.6.1.11, 3.6.1.40), no gene assigned.
- H2O + Guanosine 3',5'-bis(diphosphate) => PPi + GDP in the cytosol. Guanosine-3',5'-bis(diphosphate) 3'-pyrophosphohydrolase (EC 3.1.7.2), no gene assigned.
- GDP + Phosphoenolpyruvate => Pyruvate + GTP in the cytosol. GTP:pyruvate O2-phosphotransferase (EC 2.7.1.40), no gene assigned.
- ATP + IDP <=> ADP + ITP in the cytosol. ATP:nucleoside-diphosphate phosphatransferase (EC 2.7.4.6), no gene assigned.
- H2O + ITP => PPi + IMP in the cytosol. Inosine 5'-triphosphate pyrophosphohydrolase (EC 3.6.1.8, 3.6.1.19), no gene assigned.
- H2O + IMP => Phosphate + H+ + Inosine in the cytosol. Inosine 5'-monophosphate phosphohydrolase (EC 3.1.3.5, 3.1.3.5), no gene assigned.
- H2O + IMP <=> FAICAR in the cytosol. IMP 1,2-hydrolase (decyclizing) (EC 3.5.4.10), no gene assigned.
- GTP + L-Aspartate + IMP <=> Phosphate + GDP + 2 H+ + Adenylosuccinate in the cytosol. IMP:L-aspartate ligase (GDP-forming) (EC 6.3.4.4), no gene assigned.
- Adenylosuccinate <=> AMP + Fumarate in the cytosol. N6-(1,2-Dicarboxyethyl)AMP AMP-lyase (EC 4.3.2.2), no gene assigned.
- SAICAR <=> Fumarate + AICAR in the cytosol. 1-(5'-Phosphoribosyl)-5-amino-4-(N-succinocarboxamide)-imidazole (EC 4.3.2.2), no gene assigned.
- 10-Formyltetrahydrofolate + AICAR => Tetrahydrofolate + FAICAR in the cytosol. 10-Formyltetrahydrofolate:5'-phosphoribosyl-5-amino-4- (EC 2.1.2.3), no gene assigned.
- H2O + L-Glutamine + PRPP => PPi + L-Glutamate + 5-Phosphoribosylamine in the cytosol. 5-Phosphoribosylamine:pyrophosphate phosphoribosyltransferase (EC 2.4.2.14), no gene assigned.
- ATP + Glycine + 5-Phosphoribosylamine => ADP + Phosphate + H+ + GAR in the cytosol. 5-Phospho-D-ribosylamine:glycine ligase (ADP-forming) (EC 6.3.4.13), no gene assigned.
- 10-Formyltetrahydrofolate + GAR => H+ + Tetrahydrofolate + N-Formyl-GAR in the cytosol. 10-Formyltetrahydrofolate:5'-phosphoribosylglycinamide (EC 2.1.2.2), no gene assigned.
- H2O + ATP + L-Glutamine + N-Formyl-GAR => ADP + Phosphate + L-Glutamate + H+ + 5'-Phosphoribosylformylglycinamidine in the cytosol. 5'-Phosphoribosylformylglycinamide:L-glutamine amido-ligase (EC 6.3.5.3), no gene assigned.
- ATP + 5'-Phosphoribosylformylglycinamidine <=> ADP + Phosphate + H+ + AIR in the cytosol. 2-(Formamido)-N1-(5-phosphoribosyl)acetamidine cyclo-ligase (EC 6.3.3.1), no gene assigned.
- H2O + GppppG => GTP + GMP in the cytosol. P1,P4-Bis(5'-nucleosyl)-tetraphosphate nucleotidohydrolase (EC 3.6.1.17), no gene assigned.
- H2O + XppppX => XMP + XTP in the cytosol. P1,P4-Bis(5'-nucleosyl)-tetraphosphate nucleotidohydrolase (EC 3.6.1.17), no gene assigned.
- H2O + XTP => PPi + XMP in the cytosol. XTP pyrophosphohydrolase (EC 3.6.1.19), no gene assigned.
- ATP + dIDP <=> ADP + dITP in the cytosol. ATP:nucleoside-diphosphate phosphatransferase (EC 2.7.4.6), no gene assigned.
- H2O + dITP => PPi + dIMP in the cytosol. 2'-Deoxyinosine-5'-triphosphate pyrophosphohydrolase (EC 3.6.1.19), no gene assigned.
- PRPP + 5-Amino-4-imidazolecarboxyamide => PPi + AICAR in the cytosol. 1-(5'-Phosphoribosyl)-5-amino-4-imidazolecarboxamide:pyrophosphate (EC 2.4.2.7), no gene assigned.
- ATP + L-Aspartate + 5'-Phosphoribosyl-4-carboxy-5-aminoimidazole => ADP + Phosphate + 2 H+ + SAICAR in the cytosol. 1-(5-Phosphoribosyl)-5-amino-4-carboxyimidazole:L-aspartate ligase (EC 6.3.2.6), no gene assigned.
- GDP + trdrd => H2O + dGDP + trdox in the cytosol. Ribonucleotide reductase: GDP (EC 1.17.4.1), no gene assigned.
- ATP + dGDP <=> ADP + dGTP in the cytosol. ATP:nucleoside-diphosphate phosphatransferase (EC 2.7.4.6), no gene assigned.
- H2O + dGTP => PPi + dGMP in the cytosol. 2'-Deoxyguanosine 5'-triphosphate pyrophosphohydrolase (EC 3.6.1.19), no gene assigned.
- H2O + dGMP => Phosphate + H+ + Deoxyguanosine in the cytosol. 2'-Deoxyguanosine 5'-monophosphate phosphohydrolase (EC 3.1.3.5, 3.1.3.5), no gene assigned.
- H+ + Deoxyguanosine + Triphosphate => H2O + dGTP in the cytosol. dGTP triphosphohydrolase (EC 3.1.5.1), no gene assigned.
- ATP + dGMP <=> ADP + dGDP in the cytosol. ATP:(d)GMP phosphotransferase (EC 2.7.4.12, 2.7.4.8), no gene assigned.
- Phosphoenolpyruvate + dGDP => Pyruvate + dGTP in the cytosol. dATP:pyruvate O2-phosphotransferase (EC 2.7.1.40), no gene assigned.
- GTP + trdrd => H2O + dGTP + trdox in the cytosol. Ribonucleotide reductase: GTP (EC 1.17.4.2), no gene assigned.
- Phosphate + H+ + AppppA => ATP + ADP in the cytosol. ADP:ATP adenylyltransferase (EC 2.7.7.53), no gene assigned.
- H2O + AppppA => ATP + AMP in the cytosol. P1,P4-Bis(5'-adenosyl) tetraphosphate nucleotidohydrolase (EC 3.6.1.17), no gene assigned.
- ATP + Sulfate + H+ => PPi + APS in the cytosol. ATP:sulfate adenylyltransferase (EC 2.7.7.4), no gene assigned.
- ATP + APS => Sulfate + H+ + AppppA in the cytosol. APS:ATP adenylyltransferase (EC 2.7.7.53), no gene assigned.